Organism: Saccharomyces cerevisiae
Category: Metabolite Pathway / Metabolic

Description
The biosynthesis of cardiolipin (CL) begins in the endoplasmic reticulum. Glycerone phosphate interacts with an NADPH resulting in the release of NADP and glycerol 3-phosphate. Glycerol 3-phosphate reacts with glycerol-3-phosphate O-acyltransferase resulting in the release of 1-acyl-sn-glycerol 3-phosphate (lysophosphatidic acid or LysoPA). The resulting compound reacts with an acyl-CoA via lysophosphatidate acyltransferase, resulting in the release of a phosphatidic acid (PA or 1,2-diacyl-sn-glycerol 3-phosphate). Phosphatidic acid is transported to the mitochondrial outer membrane. Once in, it gets transported into the mitochondrial inner membrane. The phosphatidic acid reacts with cytidine triphosphate through a phosphatidate cytidyltransferase resulting in the release of a CDP-diacylglycerol (CDP-DG). The resulting compound reacts with a glycerol 3-phosphate through a CDP-diacylglycerol-glycerol-3-phosphate 3-phosphatidyltransferase resulting in the release of cytidine monophosphate and phosphatidylglycerophosphate (PGP). PGP reacts with phosphatidylglycerophosphatase GEP4 resulting in the release of phosphatidylglycerol (PG). PG reacts with a CDP-DG through a cardiolipin synthase resulting in the release of CL and cytidine monophosphate. Cardiolipin remodelling begins with the removal of an acyl chain to form 1-monolysocardiolipin (1-MLCL) via the lipase Cld1p. This is followed by the enzyme Taz1p transferring an acyl chain from a phospholipid (e.g. phosphatidylcholine) to reform cardiolipin.

Reactions
1. Hydrogen Ion + Glycerone phosphate + NADPH => NADP + Glycerol 3-phosphate
2. (2E)-Hexadecenoyl-CoA + Glycerol 3-phosphate => Coenzyme A + 1-palmitoylglycerol 3-phosphate; catalyst: Glycerol-3-phosphate O-acyltransferase (GPT2, SCT1)
3. Palmityl-CoA + 1-palmitoylglycerol 3-phosphate => Coenzyme A + PA(14:1(9Z)/14:1(9Z)); catalyst: oleoyl-CoA: lysophosphatidate acyltransferase (LOA1, ALE1, TGL4, SLC1, TGL5)
4. Transport: PA(14:1(9Z)/14:1(9Z)) [Mitochondrial Outer Membrane] => PA(14:1(9Z)/14:1(9Z)) [Inner Membrane]; transporter: Ups1/Mdm35p heterodimer (UPS1, MDM35)
5. Transport: PA(14:1(9Z)/14:1(9Z)) [Endoplasmic Reticulum] => PA(14:1(9Z)/14:1(9Z)) [Mitochondrial Outer Membrane]; transporter: ERMES COMPLEX (MMM1, MDM12, MDM10, MDM34)
6. Cytidine triphosphate + Hydrogen Ion + PA(14:1(9Z)/14:1(9Z)) => CDP-DG(14:1(9Z)/14:1(9Z)) + Pyrophosphate; catalyst: Phosphatidate cytidylyltransferase (CDS1, TAM41); EC 2.7.7.41
7. CDP-DG(14:1(9Z)/14:1(9Z)) + Glycerol 3-phosphate => Cytidine monophosphate + PGP(16:0/16:0) + Hydrogen Ion; catalyst: CDP-diacylglycerol--glycerol-3-phosphate 3-phosphatidyltransferase (PGS1); EC 2.7.8.5
8. Water + PGP(16:0/16:0) => PG(16:0/16:0) + Phosphate; catalyst: Phosphatidylglycerophosphatase GEP4, mitochondrial (GEP4); EC 3.1.3.27
9. PG(16:0/16:0) + CDP-DG(20:1(13Z)/22:1(9Z)) => Cytidine monophosphate + CL(14:1(9Z)/14:1(9Z)/20:1(13Z)/22:1(9Z)) + Hydrogen Ion; catalyst: Cardiolipin synthase (CMP-forming) (CRD1); EC 2.7.8.41
10. CL(14:1(9Z)/14:1(9Z)/20:1(13Z)/22:1(9Z)) => CL(14:1(9Z)/14:1(9Z)/20:1(13Z)/22:1(9Z)) (the change is not specified)
11. CL(14:1(9Z)/14:1(9Z)/20:1(13Z)/22:1(9Z)) => 1-MLCL(0:0/16:0/16:0/16:0); catalyst: lipase Cldp1 (CENPK1137D_3078)
12. 1-MLCL(0:0/16:0/16:0/16:0) => 2-MLCL(16:0/16:0/16:0/0:0)
13. 2-MLCL(16:0/16:0/16:0/0:0) => 2-MLCL(16:0/16:0/16:0/0:0) (the change is not specified)
14. 2-MLCL(16:0/16:0/16:0/0:0) => CL(14:1(9Z)/14:1(9Z)/20:1(13Z)/22:1(9Z)); catalyst: transacylase Taz1p (CENPK1137D_1833)

Proteins
Glycerol-3-phosphate O-acyltransferase 2 (GPT2, P36148); Glycerol-3-phosphate O-acyltransferase 1 (SCT1, P32784); acyl-CoA:lyso-phospholipid acyltransferase (ALE1, Q08548); Probable 1-acyl-sn-glycerol-3-phosphate acyltransferase (SLC1, P33333); Lipase 4 (TGL4, P36165); Lysophosphatidic acid:oleoyl-CoA acyltransferase 1 (LOA1, Q06508); Lipase 5 (TGL5, Q12043); CDP-diacylglycerol--glycerol-3-phosphate 3-phosphatidyltransferase (PGS1, P25578); Phosphatidate cytidylyltransferase, mitochondrial (TAM41, P53230); Phosphatidylglycerophosphatase GEP4, mitochondrial (GEP4, P38812); Protein UPS1, mitochondrial (UPS1, Q05776); Mitochondrial distribution and morphology protein 34 (MDM34, P53083); Phosphatidate cytidylyltransferase (CDS1, P38221); Mitochondrial distribution and morphology protein 35 (MDM35, O60200); Maintenance of mitochondrial morphology protein 1 (MMM1, P41800); Mitochondrial distribution and morphology protein 10 (MDM10, P18409); Mitochondrial distribution and morphology protein 12 (MDM12, Q92328); Cardiolipin synthase (CMP-forming) (CRD1, Q07560); lipase Cldp1 (CENPK1137D_3078, N1P9W4); transacylase Taz1p (CENPK1137D_1833, N1NWI7)

Metabolites
(2E)-Hexadecenoyl-CoA; 1-MLCL(0:0/16:0/16:0/16:0); 1-palmitoylglycerol 3-phosphate; 2-MLCL(16:0/16:0/16:0/0:0); CDP-DG(14:1(9Z)/14:1(9Z)); CDP-DG(20:1(13Z)/22:1(9Z)); CL(14:1(9Z)/14:1(9Z)/20:1(13Z)/22:1(9Z)); Coenzyme A; Cytidine monophosphate; Cytidine triphosphate; Glycerol 3-phosphate; Glycerone phosphate; Hydrogen Ion; NADP; NADPH; PA(14:1(9Z)/14:1(9Z)); PG(16:0/16:0); PGP(16:0/16:0); Palmityl-CoA; Phosphate; Pyrophosphate; Water

References
PMID 8196651, PMID 7961476, PMID 15210723, PMID 7476212, PMID 8789261, PMID 9169874, PMID 11544256, PMID 8196765, PMID 24374639, PMID 7608137, PMID 1332308, PMID 8972579, PMID 8203164

Pathway: Cardiolipin Biosynthesis CL(14:1(9Z)/14:1(9Z)/20:1(13Z)/22:1(9Z)) (SMP0009841, PW010699)